Riboflavin metabolism in Parabacteroides sp. CAG:409
Subsystem of 1262913.0 (lanl/friendlyNets), a genome-scale metabolic model of Parabacteroides sp. CAG:409. It holds 9 reactions and 5 genes.
The model file names no subsystems; reactions are grouped by the subsystem or pathway that their identifiers have in BiGG, VMH, KEGG or MetaCyc, so a group may be only a fragment of its pathway.

1. D-ribulose 5-phosphate formate-lyase (L-3,4-dihydroxybutan-2-one 4-phosphate-forming) (rxn05040_c0), EC 4.1.99.12
   D-Ribulose5-phosphate => Formate + 3-4-dihydroxy-2-butanone4-phosphate + H+  (cytosol)
   Genes: CDE63312.1

2. 5-amino-6-(D-ribitylamino)uracil butanedionetransferase (rxn03080_c0), EC 2.5.1.78
   4--1-D-Ribitylamino-5-aminouracil + 3-4-dihydroxy-2-butanone4-phosphate => 6-7-Dimethyl-8--1-D-ribityllumazine + 2 H2O + Phosphate + H+  (cytosol)
   Genes: CDE59088.1

3. 6,7-Dimethyl-8-(1-D-ribityl)lumazine:6,7-dimethyl-8-(1-D-ribityl)lumazine 2,3-butanediyltransferase (rxn00048_c0), EC 2.5.1.9
   H+ + 2 6-7-Dimethyl-8--1-D-ribityllumazine => Riboflavin + 4--1-D-Ribitylamino-5-aminouracil  (cytosol)
   Genes: CDE60040.1

4. ATP:riboflavin 5'-phosphotransferase (rxn00392_c0), EC 2.7.1.26
   Riboflavin + ATP => FMN + ADP + H+  (cytosol)
   Genes: CDE65545.1

5. ATP:FMN adenylyltransferase (rxn00122_c0), EC 2.7.7.2
   ATP + FMN => PPi + FAD  (cytosol)
   Genes: CDE65545.1

6. GTP 7,8-8,9-dihydrolase (diphosphate-forming) (rxn00300_c0), EC 3.5.4.25
   3 H2O + GTP => 2,5-Diamino-6-(5'-phosphoribosylamino)-4-pyrimidineone + PPi + Formate + 3 H+  (cytosol)
   Genes: CDE63312.1

7. 2,5-Diamino-6-hydroxy-4-(5-phosphoribosylamino)-pyrimidine 2-aminohydrolase (rxn02475_c0), EC 3.5.4.26
   H2O + H+ + 2,5-Diamino-6-(5'-phosphoribosylamino)-4-pyrimidineone => 5-Amino-6--5-phosphoribosylaminouracil + NH3  (cytosol)
   Genes: CDE63770.1

8. 5-amino-6-(5-phosphoribitylamino)uracil:NADP+ 1'-oxidoreductase (rxn02474_c0), EC 1.1.1.193
   5-Amino-6--5-phosphoribitylaminouracil + NADP <=> NADPH + H+ + 5-Amino-6--5-phosphoribosylaminouracil  (cytosol)
   Genes: CDE63770.1

9. 2,5-diamino-6-ribitylamino-4(3H)-pyrimidinone 5'-phosphate deaminase (rxn10506_c0), EC 3.5.4.-
   2,5-diamino-6-ribitylamino-4(3H)-pyrimidinone 5'-phosphate + H2O + H+ => NH3 + 5-Amino-6--5-phosphoribitylaminouracil  (cytosol)
   Genes: CDE63770.1